Cardiolipin Biosynthesis CL(20:2(11Z,14Z)/16:1(9Z)/16:0/18:4(6Z,9Z,12Z,15Z)) (SMP0220826)

Organism: Homo sapiens
Category: Metabolite Pathway / Metabolic

Summary:
Cardiolipin (CL) is an important component of the inner mitochondrial membrane where it constitutes about 20% of the total lipid composition. It is essential for the optimal function of numerous enzymes that are involved in mitochondrial energy metabolism (Wikipedia). Cardiolipin biosynthesis occurs mainly in the mitochondria, but there also exists an alternative synthesis route for CDP-diacylglycerol that takes place in the endoplasmic reticulum. This second route may supplement this pathway. All membrane-localized enzymes are coloured dark green in the image. First, dihydroxyacetone phosphate (or glycerone phosphate) from glycolysis is used by the cytosolic enzyme glycerol-3-phosphate dehydrogenase [NAD(+)] to synthesize sn-glycerol 3-phosphate. Second, the mitochondrial outer membrane enzyme glycerol-3-phosphate acyltransferase esterifies an acyl-group to the sn-1 position of sn-glycerol 3-phosphate to form 1-acyl-sn-glycerol 3-phosphate (lysophosphatidic acid or LPA). Third, the enzyme 1-acyl-sn-glycerol-3-phosphate acyltransferase converts LPA into phosphatidic acid (PA or 1,2-diacyl-sn-glycerol 3-phosphate) by esterifying an acyl-group to the sn-2 position of the glycerol backbone. PA is then transferred to the inner mitochondrial membrane to continue cardiolipin synthesis. Fourth, magnesium-dependent phosphatidate cytidylyltransferase catalyzes the conversion of PA into CDP-diacylglycerol. Fifth, CDP-diacylglycerol--glycerol-3-phosphate 3-phosphatidyltransferase synthesizes phosphatidylglycerophosphate (PGP). Sixth, phosphatidylglycerophosphatase and protein-tyrosine phosphatase dephosphorylates PGP to form phosphatidylglycerol (PG). Last, cardiolipin synthase catalyzes the synthesis of cardiolipin by transferring a phosphatidyl group from a second CDP-diacylglycerol to PG. It requires a divalent metal cation cofactor.

Reactions among these elements:
1. Dihydroxyacetone phosphate + NADH => Glycerol 3-phosphate + NAD; enzyme: Glycerol-3-phosphate dehydrogenase [NAD(+)], cytoplasmic (GPD1)
2. Eicosadienoyl-CoA + Glycerol 3-phosphate => Coenzyme A + LysoPA(20:2(11Z,14Z)/0:0); enzyme: Glycerol-3-phosphate acyltransferase (GPAM)

Proteins:
Glycerol-3-phosphate dehydrogenase [NAD(+)], cytoplasmic (GPD1, P21695); 1-Acyl-sn-glycerol-3-phosphate acyltransferase epsilon (AGPAT5, Q9NUQ2); Phosphatidate cytidylyltransferase 2 (CDS2, O95674); CDP-diacylglycerol--glycerol-3-phosphate 3-phosphatidyltransferase, mitochondrial (PGS1, Q32NB8); Phosphatidylglycerophosphatase and protein-tyrosine phosphatase 1 (PTPMT1, Q8WUK0); Cardiolipin synthase (CRLS1, Q9UJA2); Glycerol-3-phosphate acyltransferase

Genes in the diagram:
GPAM

Metabolites:
Coenzyme A; Cytidine monophosphate; Cytidine triphosphate; Dihydroxyacetone phosphate; Eicosadienoyl-CoA; Glycerol 3-phosphate; Hydrogen Ion; LysoPA(20:2(11Z,14Z)/0:0); NAD; NADH; PA(20:2(11Z,14Z)/16:1(9Z)); Palmitoleyl-CoA; PG(16:0/16:0); Phosphate; Pyrophosphate; Water

References:
PMID 16678169, PMID 21173190, PMID 22409430, PMID 16460752, PMID 24549054, PMID 7772607, PMID 14702039, PMID 17974005